Cardiolipin Biosynthesis CL(12:0/15:0/16:1(9Z)/29:0) (PW006886)

Organism: Saccharomyces cerevisiae S288C
Source: YMDB

Reactions of these enzymes among the pathway's metabolites:
1. PA(12:0/15:0) + Hydrogen Ion + Cytidine triphosphate => Pyrophosphate + CDP-DG(12:0/15:0); enzyme: Phosphatidate cytidylyltransferase (CDS1), Phosphatidate cytidylyltransferase, mitochondrial (TAM41)
2. CDP-DG(12:0/15:0) + Glycerol 3-phosphate => PGP(16:0/16:0) + Hydrogen Ion + Cytidine monophosphate; enzyme: CDP-diacylglycerol--glycerol-3-phosphate 3-phosphatidyltransferase (PGS1)
3. PGP(16:0/16:0) + water => phosphate + PG(16:0/16:0); enzyme: Phosphatidylglycerophosphatase GEP4, mitochondrial (GEP4)
4. PG(16:0/16:0) + CDP-DG(16:1(9Z)/29:0) => Cytidine monophosphate + Hydrogen Ion + CL(12:0/15:0/16:1(9Z)/29:0); enzyme: Cardiolipin synthase (CRD1)
5. CL(12:0/15:0/16:1(9Z)/29:0) => 1-MLCL(0:0/12:0/15:0/16:1(9Z)); enzyme: Cld1p (N1P9W4)
6. 2-MLCL(12:0/15:0/16:1(9Z)/0:0) => CL(12:0/15:0/16:1(9Z)/29:0); enzyme: Taz1p (N1NWI7)

Proteins:
Probable 1-acyl-sn-glycerol-3-phosphate acyltransferase (SLC1, YDL052C, P33333); Glycerol-3-phosphate O-acyltransferase 1 (GPT1, YBL011W, P32784); Glycerol-3-phosphate O-acyltransferase 2 (GPT2, YKR067W, P36148); Lysophospholipid acyltransferase (ALE1, YOR175C, Q08548); CDP-diacylglycerol--glycerol-3-phosphate 3-phosphatidyltransferase (PGS1, YCL004W, P25578); Phosphatidate cytidylyltransferase (CDS1, YBR029C, P38221); Cardiolipin synthase (CRD1, YDL142C, Q07560); Lipase 5 (TGL5, YOR081C, Q12043); Lipase 4 (TGL4, YKR089C, P36165); Phosphatidylglycerophosphatase GEP4, mitochondrial (GEP4, YHR100C, P38812); Taz1p (N1NWI7); Cld1p (N1P9W4); Mitochondrial distribution and morphology protein 35 (MDM35, YKL053C-A, O60200); Mitochondrial distribution and morphology protein 10 (MDM10, YAL010C, P18409); Maintenance of mitochondrial morphology protein 1 (MMM1, YLL006W, P41800); Mitochondrial distribution and morphology protein 34 (MDM34, YGL219C, P53083); Phosphatidate cytidylyltransferase, mitochondrial (TAM41, YGR046W, P53230); Protein UPS1, mitochondrial (UPS1, YLR193C, Q05776); Lysophosphatidic acid:oleoyl-CoA acyltransferase 1 (LOA1, YPR139C, Q06508); Mitochondrial distribution and morphology protein 12 (MDM12, YOL009C, Q92328)

Metabolites:
Coenzyme A; Glycerol 3-phosphate; Pyrophosphate; LPA(16:0/0:0); Cytidine triphosphate; Palmityl-CoA; Dihydroxyacetone phosphate; Cytidine monophosphate; NADPH; NADP; hexadec-2-enoyl-CoA; palmitoyl-CoA; hydron; water; phosphate; PA(16:0/16:1(9Z)); CL(12:0/15:0/16:1(9Z)/29:0); 1-MLCL(0:0/12:0/15:0/16:1(9Z)); 2-MLCL(12:0/15:0/16:1(9Z)/0:0); CDP-DG(12:0/15:0); CDP-DG(16:1(9Z)/29:0); PA(12:0/15:0); PGP(16:0/16:0); PG(16:0/16:0); Glycerone phosphate